Cardiolipin Biosynthesis CL(i-13:0/15:0/i-17:0/21:0) (PW234619)

Organism: Homo sapiens
Category: Metabolic

Summary:
Cardiolipin (CL) is an important component of the inner mitochondrial membrane where it constitutes about 20% of the total lipid composition. It is essential for the optimal function of numerous enzymes that are involved in mitochondrial energy metabolism (Wikipedia). Cardiolipin biosynthesis occurs mainly in the mitochondria, but there also exists an alternative synthesis route for CDP-diacylglycerol that takes place in the endoplasmic reticulum. This second route may supplement this pathway. All membrane-localized enzymes are coloured dark green in the image. First, dihydroxyacetone phosphate (or glycerone phosphate) from glycolysis is used by the cytosolic enzyme glycerol-3-phosphate dehydrogenase [NAD(+)] to synthesize sn-glycerol 3-phosphate. Second, the mitochondrial outer membrane enzyme glycerol-3-phosphate acyltransferase esterifies an acyl-group to the sn-1 position of sn-glycerol 3-phosphate to form 1-acyl-sn-glycerol 3-phosphate (lysophosphatidic acid or LPA). Third, the enzyme 1-acyl-sn-glycerol-3-phosphate acyltransferase converts LPA into phosphatidic acid (PA or 1,2-diacyl-sn-glycerol 3-phosphate) by esterifying an acyl-group to the sn-2 position of the glycerol backbone. PA is then transferred to the inner mitochondrial membrane to continue cardiolipin synthesis. Fourth, magnesium-dependent phosphatidate cytidylyltransferase catalyzes the conversion of PA into CDP-diacylglycerol. Fifth, CDP-diacylglycerol--glycerol-3-phosphate 3-phosphatidyltransferase synthesizes phosphatidylglycerophosphate (PGP). Sixth, phosphatidylglycerophosphatase and protein-tyrosine phosphatase dephosphorylates PGP to form phosphatidylglycerol (PG). Last, cardiolipin synthase catalyzes the synthesis of cardiolipin by transferring a phosphatidyl group from a second CDP-diacylglycerol to PG. It requires a divalent metal cation cofactor.

Reactions among these elements:
1. Dihydroxyacetone phosphate + NADH => Glycerol 3-phosphate + NAD; catalyst: Glycerol-3-phosphate dehydrogenase [NAD(+)], cytoplasmic (GPD1)
2. Isotridecanoyl-CoA + Glycerol 3-phosphate => Coenzyme A + LysoPA(i-13:0/0:0); catalyst: Glycerol-3-phosphate acyltransferase (GPAM)

Proteins:
Glycerol-3-phosphate dehydrogenase [NAD(+)], cytoplasmic (GPD1, P21695); 1-Acyl-sn-glycerol-3-phosphate acyltransferase epsilon (AGPAT5, Q9NUQ2); Phosphatidate cytidylyltransferase 2 (CDS2, O95674); CDP-diacylglycerol--glycerol-3-phosphate 3-phosphatidyltransferase, mitochondrial (PGS1, Q32NB8); Phosphatidylglycerophosphatase and protein-tyrosine phosphatase 1 (PTPMT1, Q8WUK0); Cardiolipin synthase (CRLS1, Q9UJA2); Glycerol-3-phosphate acyltransferase

Genes in the diagram:
GPAM

Metabolites:
Coenzyme A; Cytidine monophosphate; Cytidine triphosphate; Dihydroxyacetone phosphate; Glycerol 3-phosphate; Hydrogen Ion; Isotridecanoyl-CoA; LysoPA(i-13:0/0:0); NAD; NADH; Pentadecanoyl-CoA; PG(16:0/16:0); Phosphate; Pyrophosphate; Water

References:
PMID 16678169, PMID 21173190, PMID 22409430, PMID 18238778